Pathway: Streptomycin biosynthesis - Commensalibacter melissae AMU001
KEGG pathway coq00521
Organism: Commensalibacter melissae AMU001 (Prokaryotes > Bacteria > Alphaproteobacteria > Commensalibacter)
Genes are placed on KEGG's reference pathway by orthology. The organism may not use every step.
Class: Metabolism > Biosynthesis of other secondary metabolites

[dTDP-L-Rha biosynthesis, Glc-1P => dTDP-L-Rha (module M00793, complete in this genome)]
(1) D-Glucose 1-phosphate => dTDP-glucose. dTTP + D-Glucose 1-phosphate <=> Diphosphate + dTDP-glucose (R02328, EC 2.7.7.24). Catalysed by glucose-1-phosphate thymidylyltransferase: rfbA (D9V35_08585).
(2) dTDP-glucose => dTDP-4-oxo-6-deoxy-D-glucose. dTDP-glucose <=> dTDP-4-oxo-6-deoxy-D-glucose + H2O (R06513, EC 4.2.1.46). Catalysed by dTDP-glucose 4,6-dehydratase: rfbB (D9V35_08590).
(3) dTDP-4-oxo-6-deoxy-D-glucose <=> dTDP-4-dehydro-beta-L-rhamnose (R06514, EC 5.1.3.13). Catalysed by dTDP-4-dehydrorhamnose 3,5-epimerase: rfbC (D9V35_08580).
(4) dTDP-4-dehydro-beta-L-rhamnose => dTDP-L-rhamnose. dTDP-L-rhamnose + NADP+ <=> dTDP-4-dehydro-beta-L-rhamnose + NADPH + H+ (R02777, EC 1.1.1.133). Catalysed by dTDP-4-dehydrorhamnose reductase: rfbD (D9V35_08575).

[Further reactions]
  1D-myo-Inositol 3-phosphate => myo-Inositol. 1D-myo-Inositol 3-phosphate + H2O <=> myo-Inositol + Orthophosphate (R01187, EC 3.1.3.25). Catalysed by myo-inositol-1(or 4)-monophosphatase: D9V35_03420, D9V35_08070.
  myo-Inositol => 2,4,6/3,5-Pentahydroxycyclohexanone. myo-Inositol + NAD+ <=> 2,4,6/3,5-Pentahydroxycyclohexanone + NADH + H+ (R01183, EC 1.1.1.18). Catalysed by myo-inositol 2-dehydrogenase / D-chiro-inositol 1-dehydrogenase: D9V35_00255.
  D-Glucose => D-Glucose 6-phosphate. ATP + D-Glucose <=> ADP + D-Glucose 6-phosphate (R00299, EC 2.7.1.2). Catalysed by glucokinase: glk (D9V35_01235).

[Modules complete in this genome]
  dTDP-L-Rha biosynthesis, Glc-1P => dTDP-L-Rha (M00793)
